Methane metabolism in [Roseburia] sp. CAG:380 (metagenomic species pangenome msp_0207)
Subsystem of Gut microbiome atlas model msp_0207, a genome-scale metabolic model of [Roseburia] sp. CAG:380 (metagenomic species pangenome msp_0207). It holds 6 reactions.
The model file names no subsystems; reactions are grouped by the subsystem or pathway that their identifiers have in BiGG, VMH, KEGG or MetaCyc, so a group may be only a fragment of its pathway.

1. rxn03644, EC 5.-.-.-
   D-arabino-6-Phospho-hex-3-ulose ⇌ D-fructose-6-phosphate  (cytosol)

2. ATP:D-fructose-6-phosphate 1-phosphotransferase, EC 2.7.1.11
   ATP + D-fructose-6-phosphate → ADP + D-fructose-1,6-bisphosphate  (cytosol)

3. D-Fructose-1,6-bisphosphate D-glyceraldehyde-3-phosphate-lyase, EC 4.1.2.13
   D-fructose-1,6-bisphosphate ⇌ Glycerone-phosphate + Glyceraldehyde3-phosphate  (cytosol)

4. Hydrogen:(acceptor) oxidoreductase, EC 1.12.98.1
   Coenzyme F420 + H2 → Reduced coenzyme F420  (cytosol)

5. rxn07849, EC 1.2.99.5
   H2O + Formylmethanofuran ⇌ Formate + Methanofuran  (cytosol)

6. Formate:NADP+ oxidoreductase, EC 1.2.1.43
   NADP + Formate → NADPH + CO2  (cytosol)